AGORA2 Bacteroides dorei CL03T12C01: Peptide metabolism
Organism: Bacteroides dorei CL03T12C01
19 reactions and 7 genes.

1. alpha-amino acid:NAD+ oxidoreductase (deaminating)
   alpha-Amino acid + Water + Nicotinamide adenine dinucleotide <=> 2-Oxocarboxylate + Nicotinamide adenine dinucleotide - reduced + Ammonium  (cytosol)
   Genes: GKD17_RS02020 [WP_007831351.1]

2. Hydrolysis of L-alanyl-L-aspartate, EC 3.4.11.23
   L-alanyl-L-aspartate + Water <=> L-alanine + L-aspartate  (cytosol)
   Genes: (ABI39_RS03625 or ABI39_RS17095) or ABI39_RS05095 or (ABI39_RS11885 or ABI39_RS09790) or ABI39_RS01035 or ABI39_RS01035
   MetaNetX MNXR63966

3. Hydrolysis of L-alanyl-L-glutamine, EC 3.4.11.23
   L-alanyl-L-glutamine + Water <=> L-alanine + L-glutamine  (cytosol)
   Genes: (ABI39_RS17095 or ABI39_RS03625) or ABI39_RS05095 or (ABI39_RS09790 or ABI39_RS11885) or ABI39_RS01035 or ABI39_RS01035
   MetaNetX MNXR63967

4. Hydrolysis of L-alanyl-L-glutamate, EC 3.4.11.23
   L-alanyl-L-glutamate + Water <=> L-alanine + L-glutamate  (cytosol)
   Genes: (ABI39_RS03625 or ABI39_RS17095) or ABI39_RS05095 or (ABI39_RS09790 or ABI39_RS11885) or ABI39_RS01035 or ABI39_RS01035
   MetaNetX MNXR46338

5. Hydrolysis of L-alanylglycine, EC 3.4.11.23
   L-alanylglycine + Water <=> L-alanine + Glycine  (cytosol)
   Genes: (ABI39_RS17095 or ABI39_RS03625) or ABI39_RS05095 or (ABI39_RS11885 or ABI39_RS09790) or ABI39_RS01035 or ABI39_RS01035
   MetaNetX MNXR63968

6. Hydrolysis of L-alanyl-L-histidine, EC 3.4.11.23
   L-alanyl-L-histidine + Water <=> L-alanine + L-histidine  (cytosol)
   Genes: (ABI39_RS03625 or ABI39_RS17095) or ABI39_RS05095 or (ABI39_RS09790 or ABI39_RS11885) or ABI39_RS01035 or ABI39_RS01035
   MetaNetX MNXR63969

7. Hydrolysis of L-alanyl-L-leucine, EC 3.4.11.23
   L-alanyl-L-leucine + Water <=> L-alanine + L-leucine  (cytosol)
   Genes: (ABI39_RS17095 or ABI39_RS03625) or ABI39_RS05095 or (ABI39_RS09790 or ABI39_RS11885) or ABI39_RS01035 or ABI39_RS01035
   MetaNetX MNXR14387

8. Hydrolysis of L-alanyl-L-threonine, EC 3.4.11.23
   L-alanyl-L-threonine + Water <=> L-alanine + L-threonine  (cytosol)
   Genes: (ABI39_RS03625 or ABI39_RS17095) or ABI39_RS05095 or (ABI39_RS11885 or ABI39_RS09790) or ABI39_RS01035 or ABI39_RS01035
   MetaNetX MNXR80879

9. Hydrolysis of L-methionyl-L-alanine, EC 3.4.11.23
   Water + L-methionyl-L-alanine <=> L-alanine + L-methionine  (cytosol)
   Genes: (ABI39_RS03625 or ABI39_RS17095) or ABI39_RS05095 or (ABI39_RS11885 or ABI39_RS09790) or ABI39_RS01035 or ABI39_RS01035
   MetaNetX MNXR80876

10. Hydrolysis of Glycyl-L-methionine, EC 3.4.11.23
   Glycyl-L-methionine + Water <=> Glycine + L-methionine  (cytosol)
   Genes: (ABI39_RS03625 or ABI39_RS17095) or ABI39_RS05095 or (ABI39_RS11885 or ABI39_RS09790) or ABI39_RS01035 or ABI39_RS01035
   MetaNetX MNXR63965

11. Hydrolysis of Glycyl-L-asparagine, EC 3.4.11.23
   Glycyl-L-asparagine + Water <=> L-asparagine + Glycine  (cytosol)
   Genes: (ABI39_RS17095 or ABI39_RS03625) or ABI39_RS05095 or (ABI39_RS11885 or ABI39_RS09790) or ABI39_RS01035 or ABI39_RS01035
   MetaNetX MNXR63971

12. Hydrolysis of Glycyl-L-aspartate, EC 3.4.11.23
   Glycyl-L-aspartate + Water <=> L-aspartate + Glycine  (cytosol)
   Genes: (ABI39_RS03625 or ABI39_RS17095) or ABI39_RS05095 or (ABI39_RS11885 or ABI39_RS09790) or ABI39_RS01035 or ABI39_RS01035
   MetaNetX MNXR63975

13. Hydrolysis of Glycyl-L-glutamine, EC 3.4.11.23
   Glycyl-L-glutamine + Water <=> L-glutamine + Glycine  (cytosol)
   Genes: (ABI39_RS03625 or ABI39_RS17095) or ABI39_RS05095 or (ABI39_RS11885 or ABI39_RS09790) or ABI39_RS01035 or ABI39_RS01035
   MetaNetX MNXR63972

14. Hydrolysis of Glycyl-L-glutamate, EC 3.4.11.23
   Glycyl-L-glutamate + Water <=> L-glutamate + Glycine  (cytosol)
   Genes: (ABI39_RS17095 or ABI39_RS03625) or ABI39_RS05095 or (ABI39_RS11885 or ABI39_RS09790) or ABI39_RS01035 or ABI39_RS01035
   MetaNetX MNXR63973

15. Hydrolysis of Glycylleucine, EC 3.4.11.2
   Glycylleucine + Water <=> Glycine + L-leucine  (cytosol)
   Genes: (ABI39_RS17095 or ABI39_RS03625) or ABI39_RS05095 or (ABI39_RS11885 or ABI39_RS09790) or ABI39_RS01035 or ABI39_RS01035
   MetaNetX MNXR100349

16. Hydrolysis of Glycylphenylalanine, EC 3.4.11.2
   Glycylphenylalanine + Water <=> Glycine + L-phenylalanine  (cytosol)
   Genes: (ABI39_RS17095 or ABI39_RS03625) or ABI39_RS05095 or (ABI39_RS09790 or ABI39_RS11885) or ABI39_RS01035 or ABI39_RS01035
   MetaNetX MNXR100357

17. Hydrolysis of Prolylglycine, EC 3.4.13.18
   Glycylproline + Water <=> Glycine + L-proline  (cytosol)
   Genes: (ABI39_RS03625 or ABI39_RS17095) or ABI39_RS05095 or (ABI39_RS11885 or ABI39_RS09790) or ABI39_RS01035 or ABI39_RS01035
   MetaNetX MNXR100360

18. Hydrolysis of Glycyl-L-tyrosine, EC 3.4.11.23
   Glycyl-L-tyrosine + Water <=> Glycine + L-tyrosine  (cytosol)
   Genes: (ABI39_RS03625 or ABI39_RS17095) or ABI39_RS05095 or (ABI39_RS11885 or ABI39_RS09790) or ABI39_RS01035 or ABI39_RS01035
   MetaNetX MNXR29607

19. Gly-Cys aminopeptidase
   Gly-Cys + Water => L-cysteine + Glycine  (cytosol)
   Genes: (ABI39_RS17095 or ABI39_RS03625) or ABI39_RS05095 or (ABI39_RS11885 or ABI39_RS09790) or ABI39_RS01035 or ABI39_RS01035
   MetaNetX MNXR29604

Genes: GKD17_RS02020, ABI39_RS03625, ABI39_RS17095, ABI39_RS05095, ABI39_RS11885, ABI39_RS09790, ABI39_RS01035